Biosynthesis of secondary metabolites - Escherichia coli O83:H1 NRG 857C (AIEC) (part 2 of 3)
KEGG pathway eln01110
Organism: Escherichia coli O83:H1 NRG 857C (AIEC) (Prokaryotes > Bacteria > Enterobacteria > Escherichia)
Projected from a reference pathway through KEGG orthologs, so not all of it need apply to this organism.

Pantothenate biosynthesis, valine/L-aspartate => pantothenate (module M00119, complete in this genome)
5) (R)-Pantoate + beta-Alanine <=> Pantothenate. ATP + (R)-Pantoate + beta-Alanine <=> AMP + Diphosphate + Pantothenate (R02473, EC 6.3.2.1). Catalysed by pantoate--beta-alanine ligase: panC (NRG857_00690).

Leucine biosynthesis, 2-oxoisovalerate => 2-oxoisocaproate (module M00432, complete in this genome)
1) 3-Methyl-2-oxobutanoic acid + Acetyl-CoA <=> alpha-Isopropylmalate. alpha-Isopropylmalate + CoA <=> Acetyl-CoA + 3-Methyl-2-oxobutanoic acid + H2O (R01213, EC 2.3.3.13). Catalysed by 2-isopropylmalate synthase: NRG857_00390.
2) alpha-Isopropylmalate <=> (2R,3S)-3-Isopropylmalate. alpha-Isopropylmalate <=> 2-Isopropylmaleate + H2O (R03968, EC 4.2.1.33). Catalysed by 3-isopropylmalate/(R)-2-methylmalate dehydratase large subunit: NRG857_00380; 3-isopropylmalate/(R)-2-methylmalate dehydratase small subunit: leuD (NRG857_00375). Then: (2R,3S)-3-Isopropylmalate <=> 2-Isopropylmaleate + H2O (R04001, EC 4.2.1.33). Catalysed by 3-isopropylmalate/(R)-2-methylmalate dehydratase large subunit: NRG857_00380; 3-isopropylmalate/(R)-2-methylmalate dehydratase small subunit: leuD.
3) (2R,3S)-3-Isopropylmalate => 4-Methyl-2-oxopentanoate. (2R,3S)-3-Isopropylmalate + NAD+ <=> (2S)-2-Isopropyl-3-oxosuccinate + NADH + H+ (R04426, EC 1.1.1.85). Catalysed by 3-isopropylmalate dehydrogenase: NRG857_00385. Then: 4-Methyl-2-oxopentanoate + CO2 <=> (2S)-2-Isopropyl-3-oxosuccinate (R01652). Non-enzymatic.

Aerobactin biosynthesis, lysine => aerobactin (module M00918, complete in this genome)
1) L-Lysine <=> N6-Hydroxy-L-lysine. L-Lysine + Oxygen + NADPH + H+ <=> N6-Hydroxy-L-lysine + NADP+ + H2O (R00448, EC 1.14.13.59). Catalysed by lysine N6-hydroxylase: iucD (NRG857_30237).
2) N6-Hydroxy-L-lysine <=> N6-Acetyl-N6-hydroxy-L-lysine. Acetyl-CoA + N6-Hydroxy-L-lysine <=> CoA + N6-Acetyl-N6-hydroxy-L-lysine (R03168, EC 2.3.1.102). Catalysed by acetyl CoA:N6-hydroxylysine acetyl transferase: iucB (NRG857_30239).
3) N6-Acetyl-N6-hydroxy-L-lysine + Citrate <=> N2-Citryl-N6-acetyl-N6-hydroxy-L-lysine. Citrate + N6-Acetyl-N6-hydroxy-L-lysine + ATP <=> N2-Citryl-N6-acetyl-N6-hydroxy-L-lysine + AMP + Diphosphate (R10090, EC 6.3.2.38). Catalysed by N2-citryl-N6-acetyl-N6-hydroxylysine synthase: iucA (NRG857_30241).
4) N2-Citryl-N6-acetyl-N6-hydroxy-L-lysine <=> Aerobactin. N2-Citryl-N6-acetyl-N6-hydroxy-L-lysine + N6-Acetyl-N6-hydroxy-L-lysine + ATP <=> Aerobactin + AMP + Diphosphate (R10091, EC 6.3.2.39). Catalysed by aerobactin synthase: iucC (NRG857_30238).

Phenylalanine biosynthesis, chorismate => phenylpyruvate => phenylalanine (module M00024, complete in this genome)
1) Chorismate <=> Prephenate (R01715, EC 5.4.99.5). Catalysed by chorismate mutase / prephenate dehydratase: pheA (NRG857_12910); chorismate mutase / prephenate dehydrogenase: tyrA (NRG857_12915).
2) Prephenate <=> Phenylpyruvate. Prephenate <=> Phenylpyruvate + H2O + CO2 (R01373, EC 4.2.1.51). Catalysed by chorismate mutase / prephenate dehydratase: pheA.
3) Phenylpyruvate <=> L-Phenylalanine. L-Phenylalanine + 2-Oxoglutarate <=> Phenylpyruvate + L-Glutamate (R00694, EC 2.6.1.1, 2.6.1.57, 2.6.1.9). Catalysed by aspartate aminotransferase: NRG857_04235; histidinol-phosphate aminotransferase: NRG857_10305; aromatic-amino-acid transaminase: NRG857_20250.

Cysteine biosynthesis, serine => cysteine (module M00021, complete in this genome)
1) L-Serine <=> O-Acetyl-L-serine. L-Serine + Acetyl-CoA <=> O-Acetyl-L-serine + CoA (R00586, EC 2.3.1.30). Catalysed by serine O-acetyltransferase: cysE (NRG857_17945).
2) O-Acetyl-L-serine + Hydrogen sulfide <=> L-Cysteine. O-Acetyl-L-serine + Hydrogen sulfide <=> L-Cysteine + Acetate (R00897, EC 2.5.1.47). Catalysed by cysteine synthase: NRG857_12105.

C10-C20 isoprenoid biosynthesis, bacteria (module M00364, complete in this genome)
1) Dimethylallyl diphosphate + Isopentenyl diphosphate <=> Geranyl diphosphate. Dimethylallyl diphosphate + Isopentenyl diphosphate <=> Diphosphate + Geranyl diphosphate (R01658, EC 2.5.1.1). Catalysed by farnesyl diphosphate synthase: NRG857_01980.
2) Geranyl diphosphate + Isopentenyl diphosphate <=> trans,trans-Farnesyl diphosphate. Geranyl diphosphate + Isopentenyl diphosphate <=> Diphosphate + trans,trans-Farnesyl diphosphate (R02003, EC 2.5.1.10). Catalysed by farnesyl diphosphate synthase: NRG857_01980.
3) trans,trans-Farnesyl diphosphate + Isopentenyl diphosphate <=> Geranylgeranyl diphosphate. Reaction R02061. No gene is listed for this step.

Lysine biosynthesis, DAP aminotransferase pathway, aspartate => lysine (module M00527, partly present)
1) L-Aspartate <=> 4-Phospho-L-aspartate. Reaction R00480 (NRG857_20105, thrA, metL), as in step 1 of module M00018.
2) 4-Phospho-L-aspartate <=> L-Aspartate 4-semialdehyde. Reaction R02291 (NRG857_17035), as in step 2 of module M00018.
3) L-Aspartate 4-semialdehyde <=> (2S,4S)-4-Hydroxy-2,3,4,5-tetrahydrodipicolinate. L-Aspartate 4-semialdehyde + Pyruvate <=> (2S,4S)-4-Hydroxy-2,3,4,5-tetrahydrodipicolinate + H2O (R10147, EC 4.3.3.7). Catalysed by 4-hydroxy-tetrahydrodipicolinate synthase: NRG857_03045, NRG857_12370.
4) (2S,4S)-4-Hydroxy-2,3,4,5-tetrahydrodipicolinate <=> 2,3,4,5-Tetrahydrodipicolinate. 2,3,4,5-Tetrahydrodipicolinate + NAD+ + H2O <=> (2S,4S)-4-Hydroxy-2,3,4,5-tetrahydrodipicolinate + NADH + H+ (R04198, EC 1.17.1.8). Catalysed by 4-hydroxy-tetrahydrodipicolinate reductase: NRG857_00155. Alternatively: 2,3,4,5-Tetrahydrodipicolinate + NADP+ + H2O <=> (2S,4S)-4-Hydroxy-2,3,4,5-tetrahydrodipicolinate + NADPH + H+ (R04199, EC 1.17.1.8). Catalysed by 4-hydroxy-tetrahydrodipicolinate reductase: NRG857_00155.
5) 2,3,4,5-Tetrahydrodipicolinate <=> LL-2,6-Diaminoheptanedioate. Reaction R07613. No gene is listed for this step.
6) LL-2,6-Diaminoheptanedioate <=> meso-2,6-Diaminoheptanedioate (R02735, EC 5.1.1.7). Catalysed by diaminopimelate epimerase: dapF (NRG857_18905).
7) meso-2,6-Diaminoheptanedioate <=> L-Lysine. meso-2,6-Diaminoheptanedioate <=> L-Lysine + CO2 (R00451, EC 4.1.1.20). Catalysed by diaminopimelate decarboxylase: NRG857_14020.

Ornithine-ammonia cycle (module M00978, partly present)
1) Ammonia <=> L-Glutamine. ATP + L-Glutamate + Ammonia <=> ADP + Orthophosphate + L-Glutamine (R00253, EC 6.3.1.2). Catalysed by glutamine synthetase: glnA (NRG857_19300).
2) L-Glutamine <=> Carbamoyl phosphate. 2 ATP + L-Glutamine + HCO3- + H2O <=> 2 ADP + Orthophosphate + L-Glutamate + Carbamoyl phosphate (R00575, EC 6.3.5.5). Catalysed by carbamoyl-phosphate synthase large subunit: carB (NRG857_00175); carbamoyl-phosphate synthase small subunit: NRG857_00170.
3) Carbamoyl phosphate <=> L-Citrulline. Carbamoyl phosphate + L-Ornithine <=> Orthophosphate + L-Citrulline (R01398, EC 2.1.3.3). Catalysed by ornithine carbamoyltransferase: NRG857_21615, NRG857_21635.
4) L-Citrulline <=> N-(L-Arginino)succinate. ATP + L-Citrulline + L-Aspartate <=> AMP + Diphosphate + N-(L-Arginino)succinate (R01954, EC 6.3.4.5). Catalysed by argininosuccinate synthase: NRG857_15735.
5) N-(L-Arginino)succinate <=> L-Arginine. N-(L-Arginino)succinate <=> Fumarate + L-Arginine (R01086, EC 4.3.2.1). Catalysed by argininosuccinate lyase: NRG857_19785.
6) L-Arginine <=> CO2 + Ammonia. Reaction R13308. No gene is listed for this step.

Trehalose biosynthesis, D-glucose-1P => trehalose (module M00565, partly present)
1) D-Glucose 1-phosphate <=> ADP-glucose. ATP + D-Glucose 1-phosphate <=> Diphosphate + ADP-glucose (R00948, EC 2.7.7.27). Catalysed by glucose-1-phosphate adenylyltransferase: glgC (NRG857_17020).
2) ADP-glucose <=> Amylose. ADP-glucose + Amylose <=> ADP + Amylose (R02421, EC 2.4.1.21). Catalysed by starch synthase: glgA (NRG857_17015).
3) Amylose <=> Starch (R02110, EC 2.4.1.18). Catalysed by 1,4-alpha-glucan branching enzyme: NRG857_17030.
4) Starch <=> Maltodextrin. Reaction R11261. No gene is listed for this step.
5) Maltodextrin <=> 1-alpha-D-[(1->4)-alpha-D-Glucosyl](n-1)-alpha-D-glucopyranoside. Reaction R01824. No gene is listed for this step.
6) 1-alpha-D-[(1->4)-alpha-D-Glucosyl](n-1)-alpha-D-glucopyranoside <=> alpha,alpha-Trehalose. Reaction R11256. No gene is listed for this step.

dTDP-L-Rha biosynthesis, Glc-1P => dTDP-L-Rha (module M00793, partly present)
1) D-Glucose 1-phosphate <=> dTDP-glucose. dTTP + D-Glucose 1-phosphate <=> Diphosphate + dTDP-glucose (R02328, EC 2.7.7.24). Catalysed by glucose-1-phosphate thymidylyltransferase: NRG857_18820.
2) dTDP-glucose <=> dTDP-4-oxo-6-deoxy-D-glucose. dTDP-glucose <=> dTDP-4-oxo-6-deoxy-D-glucose + H2O (R06513, EC 4.2.1.46). Catalysed by dTDP-glucose 4,6-dehydratase: NRG857_18815.
3) dTDP-4-oxo-6-deoxy-D-glucose <=> dTDP-4-dehydro-beta-L-rhamnose. Reaction R06514. No gene is listed for this step.
4) dTDP-4-dehydro-beta-L-rhamnose <=> dTDP-L-rhamnose. Reaction R02777. No gene is listed for this step.

Further reactions
* 3-Oxo-OPC8-CoA <=> OPC6-CoA. OPC6-CoA + Acetyl-CoA <=> CoA + 3-Oxo-OPC8-CoA (R07891, EC 2.3.1.16). Catalysed by acetyl-CoA acyltransferase: fadI (NRG857_11855), fadA (NRG857_19195).
* 3-Oxo-OPC6-CoA <=> OPC4-CoA. OPC4-CoA + Acetyl-CoA <=> CoA + 3-Oxo-OPC6-CoA (R07895, EC 2.3.1.16). Catalysed by acetyl-CoA acyltransferase: fadI, fadA.
* 3-Oxo-OPC4-CoA <=> (+)-7-Isojasmonic acid CoA. (+)-7-Isojasmonic acid CoA + Acetyl-CoA <=> CoA + 3-Oxo-OPC4-CoA (R07899, EC 2.3.1.16). Catalysed by acetyl-CoA acyltransferase: fadI, fadA.
* Acetyl-CoA <=> Acetoacetyl-CoA. 2 Acetyl-CoA <=> CoA + Acetoacetyl-CoA (R00238, EC 2.3.1.16, 2.3.1.9). Catalysed by acetyl-CoA C-acetyltransferase: NRG857_11285, NRG857_14050; acetyl-CoA acyltransferase: fadI, fadA.
* trans-Anhydromevalonate 5-phosphate <=> Isopentenyl phosphate. trans-Anhydromevalonate 5-phosphate <=> Isopentenyl phosphate + CO2 (R12895, EC 4.1.1.126). Catalysed by flavin prenyltransferase: NRG857_11705.
* 2-Phosphoglycolate <=> Glycolate. 2-Phosphoglycolate + H2O <=> Glycolate + Orthophosphate (R01334, EC 3.1.3.18). Catalysed by phosphoglycolate phosphatase: NRG857_16755.
* Glycolate + Oxygen <=> Glyoxylate + Hydrogen peroxide (R00475, EC 1.1.3.15). Catalysed by glycolate dehydrogenase FAD-linked subunit: NRG857_14750; glycolate dehydrogenase FAD-binding subunit: glcE (NRG857_14745); glycolate dehydrogenase iron-sulfur subunit: glcF (NRG857_14740).
* Hydrogen peroxide <=> Oxygen. 2 Hydrogen peroxide <=> Oxygen + 2 H2O (R00009, EC 1.11.1.6). Catalysed by catalase: katE (NRG857_08675).
* Glycine <=> L-Serine. 5,10-Methylenetetrahydrofolate + Glycine + H2O <=> Tetrahydrofolate + L-Serine (R00945, EC 2.1.2.1). Catalysed by glycine hydroxymethyltransferase: glyA (NRG857_12665).
* Hydroxypyruvate <=> D-Glycerate. D-Glycerate + NAD+ <=> Hydroxypyruvate + NADH + H+ (R01388, EC 1.1.1.81). Catalysed by glyoxylate/hydroxypyruvate/2-ketogluconate reductase: NRG857_17690; glyoxylate/hydroxypyruvate reductase: NRG857_04980.
* Hydroxypyruvate <=> D-Glycerate. D-Glycerate + NADP+ <=> Hydroxypyruvate + NADPH + H+ (R01392, EC 1.1.1.79, 1.1.1.81). Catalysed by glyoxylate/hydroxypyruvate/2-ketogluconate reductase: NRG857_17690; glyoxylate/hydroxypyruvate reductase: NRG857_04980.
* Glycine <=> Ammonia. Glycine + Tetrahydrofolate + NAD+ <=> 5,10-Methylenetetrahydrofolate + Ammonia + CO2 + NADH + H+ (R01221, EC 1.4.1.27). Catalysed by glycine cleavage system P protein (glycine dehydrogenase): NRG857_14250; dihydrolipoyl dehydrogenase: NRG857_00605, NRG857_20265; glycine cleavage system T protein (aminomethyltransferase): gcvT (NRG857_14260); glycine cleavage system H protein: NRG857_14255.
* D-Fructose 6-phosphate <=> D-Mannose 6-phosphate. D-Mannose 6-phosphate <=> D-Fructose 6-phosphate (R00772, EC 5.3.1.8). Catalysed by mannose-6-phosphate isomerase: NRG857_08080.
* D-Mannose 6-phosphate <=> D-Mannose 1-phosphate (R01818, EC 5.4.2.8). Catalysed by phosphomannomutase: NRG857_10415.
* D-Mannose 1-phosphate <=> GDP-mannose. GTP + D-Mannose 1-phosphate <=> Diphosphate + GDP-mannose (R00885, EC 2.7.7.13). Catalysed by mannose-1-phosphate guanylyltransferase: NRG857_10420.
* Anthraniloyl-CoA <=> 2-Methylquinolin-4-ol. Anthraniloyl-CoA + 2 Malonyl-CoA <=> 2-Methylquinolin-4-ol + 3 CO2 + 3 CoA (R12049, EC 2.3.1.-). Catalysed by acyl carrier protein: NRG857_05275, NRG857_14775.
* Indoleglycerol phosphate <=> Indole. Indoleglycerol phosphate <=> Indole + D-Glyceraldehyde 3-phosphate (R02340, EC 4.2.1.20). Catalysed by tryptophan synthase alpha chain: trpA; tryptophan synthase beta chain: NRG857_06475.
* L-Methionine <=> S-Adenosyl-L-methionine. Orthophosphate + Diphosphate + S-Adenosyl-L-methionine <=> ATP + L-Methionine + H2O (R00177, EC 2.5.1.6). Catalysed by S-adenosylmethionine synthetase: NRG857_14450.
* Prephenate <=> L-Arogenate. Oxaloacetate + L-Arogenate <=> L-Aspartate + Prephenate (R01731, EC 2.6.1.57). Catalysed by aromatic-amino-acid transaminase: NRG857_20250.
* L-Arogenate <=> L-Phenylalanine. L-Arogenate <=> L-Phenylalanine + H2O + CO2 (R00691, EC 4.2.1.51). Catalysed by chorismate mutase / prephenate dehydratase: pheA.
* L-Lysine <=> Cadaverine. L-Lysine <=> Cadaverine + CO2 (R00462, EC 4.1.1.18). Catalysed by lysine decarboxylase: NRG857_00950, NRG857_20725.
* L-Glutamate + L-Cysteine => gamma-L-Glutamyl-L-cysteine. ATP + L-Glutamate + L-Cysteine <=> ADP + Orthophosphate + gamma-L-Glutamyl-L-cysteine (R00894, EC 6.3.2.2). Catalysed by glutamate---cysteine ligase: NRG857_13165.
* trans,trans-Farnesyl diphosphate <=> di-trans,poly-cis-Undecaprenyl diphosphate. trans,trans-Farnesyl diphosphate + 8 Isopentenyl diphosphate <=> di-trans,poly-cis-Undecaprenyl diphosphate + 8 Diphosphate (R06447, EC 2.5.1.31). Catalysed by undecaprenyl diphosphate synthase: NRG857_00890.
* trans,trans-Farnesyl diphosphate <=> all-trans-Octaprenyl diphosphate. trans,trans-Farnesyl diphosphate + 5 Isopentenyl diphosphate <=> all-trans-Octaprenyl diphosphate + 5 Diphosphate (R09248, EC 2.5.1.90). Catalysed by octaprenyl-diphosphate synthase: NRG857_15805.
* Acyl-carrier protein + Malonyl-CoA <=> Malonyl-[acyl-carrier protein]. Malonyl-CoA + Acyl-carrier protein <=> CoA + Malonyl-[acyl-carrier protein] (R01626, EC 2.3.1.39). Catalysed by [acyl-carrier-protein] S-malonyltransferase: NRG857_05265.
* Acetyl-CoA <=> Malonyl-CoA. ATP + Acetyl-CoA + HCO3- <=> ADP + Orthophosphate + Malonyl-CoA (R00742, EC 6.4.1.2). Catalysed by acetyl-CoA carboxylase, biotin carboxylase subunit: NRG857_16115; acetyl-CoA carboxylase carboxyl transferase subunit alpha: NRG857_00945; acetyl-CoA carboxylase carboxyl transferase subunit beta: NRG857_11730; acetyl-CoA carboxylase biotin carboxyl carrier protein: NRG857_16110.
* Acetate <=> Acetyl-CoA. ATP + Acetate + CoA <=> AMP + Diphosphate + Acetyl-CoA (R00235, EC 6.2.1.1). Catalysed by acetyl-CoA synthetase: NRG857_20380.
* Propanoyl-CoA + Acetyl-CoA <=> 2-Methylacetoacetyl-CoA. Propanoyl-CoA + Acetyl-CoA <=> CoA + 2-Methylacetoacetyl-CoA (R00927, EC 2.3.1.16). Catalysed by acetyl-CoA acyltransferase: fadI, fadA.
* cis-beta-D-Glucosyl-2-hydroxycinnamate <=> cis-2-Hydroxycinnamate. cis-beta-D-Glucosyl-2-hydroxycinnamate + H2O <=> cis-2-Hydroxycinnamate + D-Glucose (R04998, EC 3.2.1.21). Catalysed by beta-glucosidase: NRG857_10820.
* Acetaldehyde <=> Acetate. Acetaldehyde + NADP+ + H2O <=> Acetate + NADPH + H+ (R00711, EC 1.2.1.-). Catalysed by aldehyde dehydrogenase: NRG857_17850.
* Malonyl-CoA <=> Dodecanoyl-[acyl-carrier protein]. Malonyl-CoA + Acetyl-CoA <=> Dodecanoyl-[acyl-carrier protein] (R11671). Catalysed by 3-oxoacyl-[acyl-carrier protein] reductase: fabG (NRG857_05270); enoyl-[acyl-carrier protein] reductase I: NRG857_06625; [acyl-carrier-protein] S-malonyltransferase: NRG857_05265.
* L-Aspartate <=> Oxaloacetate. L-Aspartate + 2-Oxoglutarate <=> Oxaloacetate + L-Glutamate (R00355, EC 2.6.1.1). Catalysed by aspartate aminotransferase: NRG857_04235.
* Oxaloacetate <=> Phosphoenolpyruvate. ATP + Oxaloacetate <=> ADP + Phosphoenolpyruvate + CO2 (R00341, EC 4.1.1.49). Catalysed by phosphoenolpyruvate carboxykinase (ATP): NRG857_16845.
* Phosphoenolpyruvate + Glycerone <=> Pyruvate + Glycerone phosphate (R01012, EC 2.7.1.121). Catalysed by phosphoenolpyruvate---glycerone phosphotransferase subunit DhaK: NRG857_06150, NRG857_21830.
* Pyruvate <=> Phosphoenolpyruvate. ATP + Pyruvate + H2O <=> AMP + Phosphoenolpyruvate + Orthophosphate (R00199, EC 2.7.9.2). Catalysed by pyruvate, water dikinase: NRG857_08530.
* Pyruvate <=> Phosphoenolpyruvate. ATP + Pyruvate <=> ADP + Phosphoenolpyruvate (R00200, EC 2.7.1.40). Catalysed by pyruvate kinase: NRG857_08395, NRG857_09295.
* Pyruvate <=> Acetyl-CoA. Pyruvate + CoA + NAD+ <=> Acetyl-CoA + CO2 + NADH + H+ (R00209, EC 1.2.1.104). Catalysed by pyruvate dehydrogenase E1 component: aceE (NRG857_00595); dihydrolipoyl dehydrogenase: NRG857_00605, NRG857_20265; pyruvate dehydrogenase E2 component (dihydrolipoyllysine-residue acetyltransferase): aceF (NRG857_00600).
* Pyruvate <=> Acetyl-CoA. 2 Reduced ferredoxin + Acetyl-CoA + CO2 + 2 H+ <=> 2 Oxidized ferredoxin + Pyruvate + CoA (R01196, EC 1.2.7.1). Catalysed by pyruvate-ferredoxin/flavodoxin oxidoreductase: NRG857_06920.
* 4-Coumarate <=> 4-Hydroxystyrene. 4-Coumarate <=> 4-Hydroxystyrene + CO2 (R02952, EC 4.1.1.102). Catalysed by flavin prenyltransferase: NRG857_11705.
* Sinapyl alcohol <=> Syringyl lignin (R03919, EC 1.11.1.21). Catalysed by catalase-peroxidase: NRG857_19700.
* L-Tyrosine <=> 3-(4-Hydroxyphenyl)pyruvate. L-Tyrosine + 2-Oxoglutarate <=> 3-(4-Hydroxyphenyl)pyruvate + L-Glutamate (R00734, EC 2.6.1.1, 2.6.1.57, 2.6.1.9). Catalysed by aspartate aminotransferase: NRG857_04235; histidinol-phosphate aminotransferase: NRG857_10305; aromatic-amino-acid transaminase: NRG857_20250.
* Coniferyl alcohol <=> Guaiacyl lignin (R02596, EC 1.11.1.21). Catalysed by catalase-peroxidase: NRG857_19700.
* 4-Coumaryl alcohol <=> p-Hydroxyphenyl lignin (R04007, EC 1.11.1.21). Catalysed by catalase-peroxidase: NRG857_19700.
* Dimethylallyl diphosphate <=> tRNA containing 6-isopentenyladenosine. Dimethylallyl diphosphate + tRNA adenine <=> Diphosphate + tRNA containing 6-isopentenyladenosine (R01122, EC 2.5.1.75). Catalysed by tRNA dimethylallyltransferase: miaA (NRG857_21200).
* Dimethylallyl diphosphate <=> 1-Hydroxy-2-methyl-2-butenyl 4-diphosphate. Dimethylallyl diphosphate + 2 Oxidized ferredoxin + H2O <=> 1-Hydroxy-2-methyl-2-butenyl 4-diphosphate + 2 Reduced ferredoxin + 2 H+ (R08210, EC 1.17.7.4). Catalysed by 4-hydroxy-3-methylbut-2-en-1-yl diphosphate reductase: ispH.
* Menaquinone <=> Menaquinol. Menaquinone + H+ + NADH <=> Menaquinol + NAD+ (R02964, EC 1.6.5.2). Catalysed by NAD(P)H dehydrogenase (quinone): NRG857_04870, NRG857_13430; NAD(P)H dehydrogenase (quinone): NRG857_21440.
* Isochorismate <=> (2S,3S)-2,3-Dihydro-2,3-dihydroxybenzoate. Isochorismate + H2O <=> (2S,3S)-2,3-Dihydro-2,3-dihydroxybenzoate + Pyruvate (R03037, EC 3.3.2.1). Catalysed by bifunctional isochorismate lyase / aryl carrier protein: NRG857_02700.
* (2S,3S)-2,3-Dihydro-2,3-dihydroxybenzoate <=> 2,3-Dihydroxybenzoate. (2S,3S)-2,3-Dihydro-2,3-dihydroxybenzoate + NAD+ <=> 2,3-Dihydroxybenzoate + NADH + H+ (R01505, EC 1.3.1.28). Catalysed by 2,3-dihydro-2,3-dihydroxybenzoate dehydrogenase: NRG857_02705.
* 2,3-Dihydroxybenzoate <=> Enterochelin. 6 ATP + 3 2,3-Dihydroxybenzoate + 3 L-Serine <=> Enterochelin + 6 AMP + 6 Diphosphate (R07644, EC 6.3.2.14). Catalysed by bifunctional isochorismate lyase / aryl carrier protein: NRG857_02700; enterobactin synthetase component D / holo-[acyl-carrier protein] synthase: NRG857_02635; 2,3-dihydroxybenzoate---[aryl-carrier protein] ligase: entE (NRG857_02695); L-serine---[L-seryl-carrier protein] ligase: entF (NRG857_02655).
* Isochorismate <=> Salicylate. Isochorismate <=> Salicylate + Pyruvate (R06602, EC 4.2.99.21). Catalysed by salicylate synthetase: NRG857_09865.
* Phylloquinol <=> Phylloquinone. Phylloquinone + NADH + H+ <=> Phylloquinol + NAD+ (R03816, EC 1.6.5.2). Catalysed by NAD(P)H dehydrogenase (quinone): NRG857_04870, NRG857_13430; NAD(P)H dehydrogenase (quinone): NRG857_21440.
* L-Valine <=> 3-Methyl-2-oxobutanoic acid. L-Valine + Pyruvate <=> 3-Methyl-2-oxobutanoic acid + L-Alanine (R01215, EC 2.6.1.66). Catalysed by valine--pyruvate aminotransferase: avtA (NRG857_17785); alanine-synthesizing transaminase: NRG857_11595.
* 2-Oxoglutarate <=> Succinyl-CoA. 2-Oxoglutarate + CoA + NAD+ <=> Succinyl-CoA + CO2 + NADH + H+ (R08549, EC 1.2.1.105). Catalysed by 2-oxoglutarate dehydrogenase E1 component: sucA (NRG857_03230), sucA (NRG857_20255); dihydrolipoyl dehydrogenase: NRG857_00605, NRG857_20265; 2-oxoglutarate dehydrogenase E2 component (dihydrolipoamide succinyltransferase): NRG857_03235, NRG857_20260.
* L-Glutamate <=> 2-Oxoglutarate. 2 L-Glutamate + NADP+ <=> L-Glutamine + 2-Oxoglutarate + NADPH + H+ (R00114, EC 1.4.1.13). Catalysed by glutamate synthase (NADPH) large chain: gltB (NRG857_15930); glutamate synthase (NADPH) small chain: gltD (NRG857_15935).
* L-Glutamate <=> L-Glutamyl 5-phosphate. ATP + L-Glutamate <=> ADP + L-Glutamyl 5-phosphate (R00239, EC 2.7.2.11). Catalysed by glutamate 5-kinase: NRG857_01315.
* L-Glutamate <=> N-Acetyl-L-glutamate. Acetyl-CoA + L-Glutamate <=> CoA + N-Acetyl-L-glutamate (R00259, EC 2.3.1.1). Catalysed by amino-acid N-acetyltransferase: NRG857_13920.
* N-Acetyl-L-glutamate <=> N-Acetyl-L-glutamate 5-phosphate. ATP + N-Acetyl-L-glutamate <=> ADP + N-Acetyl-L-glutamate 5-phosphate (R02649, EC 2.7.2.8). Catalysed by acetylglutamate kinase: NRG857_19780.
* Uroporphyrinogen I <=> Coproporphyrinogen I. Uroporphyrinogen I <=> Coproporphyrinogen I + 4 CO2 (R04972, EC 4.1.1.37). Catalysed by uroporphyrinogen decarboxylase: hemE.
* Heme <=> Heme O. Heme + H2O + trans,trans-Farnesyl diphosphate <=> Heme O + Diphosphate (R07411, EC 2.5.1.141). Catalysed by heme o synthase: NRG857_02015.
* 3-Phospho-D-glycerate <=> 3-Phospho-D-glyceroyl phosphate. ATP + 3-Phospho-D-glycerate <=> ADP + 3-Phospho-D-glyceroyl phosphate (R01512, EC 2.7.2.3). Catalysed by phosphoglycerate kinase: pgk (NRG857_14345).
* 3-Phospho-D-glycerate <=> 3-Phosphonooxypyruvate. 3-Phospho-D-glycerate + NAD+ <=> 3-Phosphonooxypyruvate + NADH + H+ (R01513, EC 1.1.1.95). Catalysed by D-3-phosphoglycerate dehydrogenase / 2-oxoglutarate reductase: NRG857_13890, NRG857_14295.
* L-Serine <=> Pyruvate. L-Serine <=> Pyruvate + Ammonia (R00220, EC 4.3.1.17, 4.3.1.19). Catalysed by L-serine dehydratase: NRG857_09070, NRG857_13700, NRG857_15475; threonine dehydratase: NRG857_15500, NRG857_18740.
* L-Serine <=> O-Phospho-L-serine. O-Phospho-L-serine + H2O <=> L-Serine + Orthophosphate (R00582, EC 3.1.3.3). Catalysed by phosphoserine phosphatase: serB (NRG857_22190).
* O-Phospho-L-serine <=> 3-Phosphonooxypyruvate. O-Phospho-L-serine + 2-Oxoglutarate <=> 3-Phosphonooxypyruvate + L-Glutamate (R04173, EC 2.6.1.52). Catalysed by phosphoserine aminotransferase: NRG857_04130.
* L-Cystathionine <=> L-Homocysteine. L-Cystathionine + H2O <=> L-Homocysteine + Ammonia + Pyruvate (R01286, EC 4.4.1.13). Catalysed by cysteine-S-conjugate beta-lyase: NRG857_14915; cysteine-S-conjugate beta-lyase: NRG857_08125, NRG857_13900.
* L-Homocysteine <=> L-Methionine. 5-Methyltetrahydrofolate + L-Homocysteine <=> Tetrahydrofolate + L-Methionine (R00946, EC 2.1.1.13). Catalysed by 5-methyltetrahydrofolate--homocysteine methyltransferase: metH (NRG857_20035).
* 2-(2'-Methylthio)ethylmalic acid <=> 3-(2'-Methylthio)ethylmalic acid (R08620, EC 4.2.1.170). Catalysed by 3-isopropylmalate/(R)-2-methylmalate dehydratase large subunit: NRG857_00380.
* 2-Oxo-5-methylthiopentanoic acid <=> Homomethionine. 2-Oxo-5-methylthiopentanoic acid + L-Amino acid <=> Homomethionine + 2-Oxo acid (R08622, EC 2.6.1.-). Catalysed by branched-chain amino acid aminotransferase: NRG857_18730.
* L-Homocysteine <=> L-Methionine. 5-Methyltetrahydropteroyltri-L-glutamate + L-Homocysteine <=> Tetrahydropteroyltri-L-glutamate + L-Methionine (R04405, EC 2.1.1.14). Catalysed by 5-methyltetrahydropteroyltriglutamate--homocysteine methyltransferase: NRG857_19005.
* D-Glycerate <=> 2-Phospho-D-glycerate. D-Glycerate + ATP <=> 2-Phospho-D-glycerate + ADP (R08572, EC 2.7.1.165). Catalysed by glycerate 2-kinase: NRG857_02430, NRG857_15515, NRG857_21860.
* 2-Phospho-D-glycerate <=> Phosphoenolpyruvate. 2-Phospho-D-glycerate <=> Phosphoenolpyruvate + H2O (R00658, EC 4.2.1.11). Catalysed by enolase 1/2/3: eno (NRG857_13605).
* 2-Phospho-D-glycerate <=> 3-Phospho-D-glycerate (R01518, EC 5.4.2.11, 5.4.2.12). Catalysed by 2,3-bisphosphoglycerate-dependent phosphoglycerate mutase: gpmA (NRG857_03340); 2,3-bisphosphoglycerate-independent phosphoglycerate mutase: NRG857_17970; 2,3-bisphosphoglycerate-dependent phosphoglycerate mutase: NRG857_22235.
* Ammonia <=> Carbamoyl phosphate. ATP + Ammonia + HCO3- <=> ADP + Carbamoyl phosphate + H2O (R00150, EC 2.7.2.2). Catalysed by carbamate kinase: NRG857_01585, NRG857_02465, NRG857_14105, NRG857_19070, NRG857_21620.
* Ammonia <=> L-Glutamine. L-Glutamine + H2O <=> L-Glutamate + Ammonia (R00256, EC 3.5.1.2, 6.3.5.5). Catalysed by glutaminase: NRG857_02315, NRG857_07525; carbamoyl-phosphate synthase large subunit: carB; carbamoyl-phosphate synthase small subunit: NRG857_00170.
* L-Proline <=> (S)-1-Pyrroline-5-carboxylate. L-Proline + NAD+ <=> (S)-1-Pyrroline-5-carboxylate + NADH + H+ (R01248, EC 1.5.1.2). Catalysed by pyrroline-5-carboxylate reductase: NRG857_01800.
* L-Proline <=> (S)-1-Pyrroline-5-carboxylate. L-Proline + NADP+ <=> (S)-1-Pyrroline-5-carboxylate + NADPH + H+ (R01251, EC 1.5.1.2). Catalysed by pyrroline-5-carboxylate reductase: NRG857_01800.
* L-Proline <=> (S)-1-Pyrroline-5-carboxylate. L-Proline + Quinone <=> (S)-1-Pyrroline-5-carboxylate + Hydroquinone (R01253, EC 1.5.5.2). Catalysed by RHH-type transcriptional regulator, proline utilization regulon repressor / proline dehydrogenase / delta 1-pyrroline-5-carboxylate dehydrogenase: putA (NRG857_04915).
* ATP + Glycerol <=> ADP + sn-Glycerol 3-phosphate (R00847, EC 2.7.1.30). Catalysed by glycerol kinase: glpK (NRG857_19600).
* Links Glycerol and Glycerone. Glycerol + NAD+ <=> Glycerone + NADH + H+ (R01034, EC 1.1.1.6). Catalysed by glycerol dehydrogenase: gldA (NRG857_19715), gldA (NRG857_21835).
* Phosphatidate <=> CDP-diacylglycerol. CDP-diacylglycerol + H2O <=> CMP + Phosphatidate (R01797, EC 3.6.1.26). Catalysed by CDP-diacylglycerol pyrophosphatase: NRG857_19560.
* CDP-diacylglycerol <=> Phosphatidylserine. CDP-diacylglycerol + L-Serine <=> CMP + Phosphatidylserine (R01800, EC 2.7.8.8). Catalysed by CDP-diacylglycerol---serine O-phosphatidyltransferase: pssA (NRG857_12840).
* Phosphatidylserine <=> Phosphatidylethanolamine. Phosphatidylserine <=> Phosphatidylethanolamine + CO2 (R02055, EC 4.1.1.65). Catalysed by phosphatidylserine decarboxylase: psd (NRG857_21160).
* Phosphatidate <=> CDP-diacylglycerol. CTP + Phosphatidate <=> Diphosphate + CDP-diacylglycerol (R01799, EC 2.7.7.41). Catalysed by phosphatidate cytidylyltransferase: cdsA (NRG857_00895), NRG857_06975.
* Phosphatidate <=> 1-Acyl-sn-glycerol 3-phosphate. Phosphatidate + CoA <=> 1-Acyl-sn-glycerol 3-phosphate + Acyl-CoA (R02241, EC 2.3.1.51). Catalysed by 1-acyl-sn-glycerol-3-phosphate acyltransferase: NRG857_14995.
* 1,2-Diacyl-sn-glycerol <=> Phosphatidate. ATP + 1,2-Diacyl-sn-glycerol <=> ADP + Phosphatidate (R02240, EC 2.7.1.107). Catalysed by diacylglycerol kinase (ATP): NRG857_20200.
* Phosphatidylcholine <=> (9Z,12Z,15Z)-Octadecatrienoic acid. Phosphatidylcholine + H2O <=> 1-Acyl-sn-glycero-3-phosphocholine + (9Z,12Z,15Z)-Octadecatrienoic acid (R07859, EC 3.1.1.4). Catalysed by phospholipase A1/A2: NRG857_18965.
* Phosphatidylcholine <=> (9Z,12Z,15Z)-Octadecatrienoic acid. Phosphatidylcholine + H2O <=> 2-Acyl-sn-glycero-3-phosphocholine + (9Z,12Z,15Z)-Octadecatrienoic acid (R07860, EC 3.1.1.32). Catalysed by phospholipase A1/A2: NRG857_18965.
* ADP <=> ATP. ATP + NDP <=> ADP + Nucleoside triphosphate (R00331, EC 2.7.4.6). Catalysed by nucleoside-diphosphate kinase: ndk (NRG857_12530).
* L-Glutamate 5-semialdehyde <=> L-Glutamyl 5-phosphate. L-Glutamate 5-semialdehyde + Orthophosphate + NADP+ <=> L-Glutamyl 5-phosphate + NADPH + H+ (R03313, EC 1.2.1.41). Catalysed by glutamate-5-semialdehyde dehydrogenase: proA (NRG857_01320).
